AGORA2 Bacillus subtilis subsp spizizenii TU B 10: Fatty acid synthesis
Organism: Bacillus subtilis subsp spizizenii TU B 10
144 reactions and 18 genes.

1. 2-methylpropionyl-ACPmalonyl-[acyl-carrier-protein] C-acyltransferase (decarboxylating) (3OAS2M3), EC 2.3.1.41
   2-methylpropionyl-ACP,isobutyryl-ACP + H+ + Malonyl-[acyl-carrier protein] => 4-methyl-3-oxo-pentanoyl-ACP + acyl carrier protein + CO2  (cytosol)
   Genes: fabF and fabH

2. 4-methyl-3-oxo-pentanoyl-ACPNADP+ oxidoreductase (3OAR4M5), EC 1.1.1.100
   4-methyl-3-oxo-pentanoyl-ACP + H+ + NADPH <=> 4-methyl-3-hydroxy-pentanoyl-ACP + NADP+  (cytosol)
   Genes: GYO_RS36735 or GYO_RS25195 or bacC or GYO_RS32235 or fabG

3. 3-methylbutanoyl-ACPmalonyl-[acyl-carrier-protein] C-acyltransferase (decarboxylating) (3OAS3M4), EC 2.3.1.41
   3-methylbutanoyl-ACP,isovaleryl-ACP + H+ + Malonyl-[acyl-carrier protein] => 5-methyl-3-oxo-hexanoyl-ACP + acyl carrier protein + CO2  (cytosol)
   Genes: fabF and fabH

4. 5-methyl-3-oxo-hexanoyl-ACPNADP+ oxidoreductase (3OAR5M6), EC 1.1.1.100
   5-methyl-3-oxo-hexanoyl-ACP + H+ + NADPH <=> 5-methyl-3-hydroxy-hexanoyl-ACP + NADP+  (cytosol)
   Genes: fabG or GYO_RS32235 or bacC or GYO_RS25195 or GYO_RS36735

5. 5-methyl-3-hydroxy-hexanoyl-ACP hydro-lyase (3HAD5M6), EC 4.2.1.59
   5-methyl-3-hydroxy-hexanoyl-ACP => 5-methyl-trans-hex-2-enoyl-ACP + H2O  (cytosol)

6. 5mthex2eACP[c][e]:nad[c]P+ oxidoreductase (A-specific) (EAR5M6), EC 1.3.1.10
   5-methyl-trans-hex-2-enoyl-ACP + H+ + NADPH => 5-methyl-hexanoyl-ACP + NADP+  (cytosol)
   Genes: fabL

7. 5-methyl-hexanoyl-ACPmalonyl-[acyl-carrier-protein] C-acyltransferase (decarboxylating) (3OAS5M6), EC 2.3.1.41
   5-methyl-hexanoyl-ACP + H+ + Malonyl-[acyl-carrier protein] => 7-methyl-3-oxo-octanoyl-ACP + acyl carrier protein + CO2  (cytosol)
   Genes: fabF and fabH

8. 7-methyl-3-oxo-octanoyl-ACPNADP+ oxidoreductase (3OAR7M8), EC 1.1.1.100
   7-methyl-3-oxo-octanoyl-ACP + H+ + NADPH <=> 7-methyl-3-hydroxy-octanoyl-ACP + NADP+  (cytosol)
   Genes: fabG or GYO_RS25195 or bacC or GYO_RS36735 or GYO_RS32235

9. 7-methyl-3-hydroxy-octanoyl-ACP hydro-lyase (3HAD7M8), EC 4.2.1.59
   7-methyl-3-hydroxy-octanoyl-ACP => 7-methyl-trans-oct-2-enoyl-ACP + H2O  (cytosol)

10. 7mtoct2eACP[c][e]:nad[c]P+ oxidoreductase (A-specific) (EAR7M8), EC 1.3.1.10
   7-methyl-trans-oct-2-enoyl-ACP + H+ + NADPH => 7-methyl-octanoyl-ACP + NADP+  (cytosol)
   Genes: fabL

11. 7-methyl-octanoyl-ACPmalonyl-[acyl-carrier-protein] C-acyltransferase (decarboxylating) (3OAS7M8), EC 2.3.1.41
   7-methyl-octanoyl-ACP + H+ + Malonyl-[acyl-carrier protein] => 9-methyl-3-oxo-decanoyl-ACP + acyl carrier protein + CO2  (cytosol)
   Genes: fabH and fabF

12. 9-methyl-3-oxo-decanoyl-ACPNADP+ oxidoreductase (3OAR9M10), EC 1.1.1.100
   9-methyl-3-oxo-decanoyl-ACP + H+ + NADPH <=> 9-methyl-3-hydroxy-decanoyl-ACP + NADP+  (cytosol)
   Genes: fabG or GYO_RS32235 or GYO_RS36735 or GYO_RS25195 or bacC

13. 9-methyl-3-hydroxy-decanoyl-ACP hydro-lyase (3HAD9M10), EC 4.2.1.59
   9-methyl-3-hydroxy-decanoyl-ACP => 9-methyl-trans-dec-2-enoyl-ACP + H2O  (cytosol)

14. 9mtdec2eACP[c][e]:nad[c]P+ oxidoreductase (A-specific (EAR9M10), EC 1.3.1.10
   9-methyl-trans-dec-2-enoyl-ACP + H+ + NADPH => 9-methyl-decanoyl-ACP + NADP+  (cytosol)
   Genes: fabL

15. 9-methyl-decanoyl-ACPmalonyl-[acyl-carrier-protein] C-acyltransferase (decarboxylating) (3OAS9M10), EC 2.3.1.41
   9-methyl-decanoyl-ACP + H+ + Malonyl-[acyl-carrier protein] => 11-methyl-3-oxo-dodecanoyl-ACP + acyl carrier protein + CO2  (cytosol)
   Genes: fabH and fabF

16. 11-methyl-3-oxo-dodecanoyl-ACPNADP+ oxidoreductase (3OAR11M12), EC 1.1.1.100
   11-methyl-3-oxo-dodecanoyl-ACP + H+ + NADPH <=> 11-methyl-3-hydroxy-dodecanoyl-ACP + NADP+  (cytosol)
   Genes: fabG or GYO_RS32235 or bacC or GYO_RS25195 or GYO_RS36735

17. 11-methyl-3-hydroxy-dodecanoyl-ACP hydro-lyase (3HAD11M12), EC 4.2.1.59
   11-methyl-3-hydroxy-dodecanoyl-ACP => 11-methyl-trans-dodec-2-enoyl-ACP + H2O  (cytosol)

18. 11mtddec2eACP[c][e]:nad[c]P+ oxidoreductase (A-specific) (EAR11M12), EC 1.3.1.10
   11-methyl-trans-dodec-2-enoyl-ACP + H+ + NADPH => 11-methyl-dodecanoyl-ACP + NADP+  (cytosol)
   Genes: fabL

19. 11-methyl-dodecanoyl-ACPmalonyl-[acyl-carrier-protein] C-acyltransferase (decarboxylating) (3OAS11M12), EC 2.3.1.41
   11-methyl-dodecanoyl-ACP + H+ + Malonyl-[acyl-carrier protein] => 13-methyl-3-oxo-tetra-decanoyl-ACP + acyl carrier protein + CO2  (cytosol)
   Genes: fabH and fabF

20. 13-methyl-3-oxo-tetra-decanoyl-ACPNADP+ oxidoreductase (3OAR13M14), EC 1.1.1.100
   13-methyl-3-oxo-tetra-decanoyl-ACP + H+ + NADPH <=> 13-methyl-3-hydroxy-tetra-decanoyl-ACP + NADP+  (cytosol)
   Genes: GYO_RS36735 or bacC or GYO_RS25195 or GYO_RS32235 or fabG

21. 13-methyl-3-hydroxy-tetra-decanoyl-ACP hydro-lyase (3HAD13M14), EC 4.2.1.59
   13-methyl-3-hydroxy-tetra-decanoyl-ACP => 13-methyl-trans-tetra-dec-2-enoyl-ACP + H2O  (cytosol)

22. 13mtmrs2eACP[c][e]:nad[c]P+ oxidoreductase (A-specific) (EAR13M14), EC 1.3.1.10
   13-methyl-trans-tetra-dec-2-enoyl-ACP + H+ + NADPH => 13-methyl-tetra-decanoyl-ACP + NADP+  (cytosol)
   Genes: fabL

23. 13-methyl-tetra-decanoyl-ACPmalonyl-[acyl-carrier-protein] C-acyltransferase (decarboxylating) (3OAS13M14), EC 2.3.1.41
   13-methyl-tetra-decanoyl-ACP + H+ + Malonyl-[acyl-carrier protein] => 15-methyl-3-oxo-hexa-decanoyl-ACP + acyl carrier protein + CO2  (cytosol)
   Genes: fabF and fabH

24. 15-methyl-3-oxo-hexa-decanoyl-ACPNADP+ oxidoreductase (3OAR15M16), EC 1.1.1.100
   15-methyl-3-oxo-hexa-decanoyl-ACP + H+ + NADPH <=> 15-methyl-3-hydroxy-hexa-decanoyl-ACP + NADP+  (cytosol)
   Genes: GYO_RS32235 or bacC or GYO_RS25195 or GYO_RS36735 or fabG

25. 15-methyl-3-hydroxy-hexa-decanoyl-ACP hydro-lyase (3HAD15M16), EC 4.2.1.59
   15-methyl-3-hydroxy-hexa-decanoyl-ACP => 15-methyl-trans-hexa-dec-2-enoyl-ACP + H2O  (cytosol)

26. 15mtpalm2eACP[c][e]:nad[c]P+ oxidoreductase (A-specific) (EAR15M16), EC 1.3.1.10
   15-methyl-trans-hexa-dec-2-enoyl-ACP + H+ + NADPH => 15-methyl-hexa-decanoyl-ACP + NADP+  (cytosol)
   Genes: fabL

27. 15-methyl-trans-hexa-dec-2-enoyl-ACPNAD+ oxidoreductase (A-specific) (EAR15M16x), EC 1.3.1.9
   15-methyl-trans-hexa-dec-2-enoyl-ACP + H+ + NADH => 15-methyl-hexa-decanoyl-ACP + NAD+  (cytosol)
   Genes: fabI

28. 13-methyl-trans-tetra-dec-2-enoyl-ACPNAD+ oxidoreductase (A-specific) (EAR13M14x), EC 1.3.1.9
   13-methyl-trans-tetra-dec-2-enoyl-ACP + H+ + NADH => 13-methyl-tetra-decanoyl-ACP + NAD+  (cytosol)
   Genes: fabI

29. 11-methyl-trans-dodec-2-enoyl-ACPNAD+ oxidoreductase (A-specific) (EAR11M12x), EC 1.3.1.9
   11-methyl-trans-dodec-2-enoyl-ACP + H+ + NADH => 11-methyl-dodecanoyl-ACP + NAD+  (cytosol)
   Genes: fabI

30. 9-methyl-trans-dec-2-enoyl-ACPNAD+ oxidoreductase (A-specific) (EAR9M10x), EC 1.3.1.9
   9-methyl-trans-dec-2-enoyl-ACP + H+ + NADH => 9-methyl-decanoyl-ACP + NAD+  (cytosol)
   Genes: fabI

31. 7-methyl-trans-oct-2-enoyl-ACPNAD+ oxidoreductase (A-specific) (EAR7M8x), EC 1.3.1.9
   7-methyl-trans-oct-2-enoyl-ACP + H+ + NADH => 7-methyl-octanoyl-ACP + NAD+  (cytosol)
   Genes: fabI

32. 5-methyl-trans-hex-2-enoyl-ACPNAD+ oxidoreductase (A-specific) (EAR5M6x), EC 1.3.1.9
   5-methyl-trans-hex-2-enoyl-ACP + H+ + NADH => 5-methyl-hexanoyl-ACP + NAD+  (cytosol)
   Genes: fabI

33. 4-methyl-3-oxo-hexanoyl-ACPmalonyl-[acyl-carrier-protein] C-acyltransferase (decarboxylating) (3OAS4M3O6), EC 2.3.1.41
   2-methylbutanoyl-ACP,2-methylbutyryl-ACP + H+ + Malonyl-[acyl-carrier protein] => 4-methyl-3-oxo-hexanoyl-ACP + acyl carrier protein + CO2  (cytosol)
   Genes: fabF and fabH

34. 4-methyl-3-oxo-hexanoyl-ACPNADP+ oxidoreductase (3OAR4M6), EC 1.1.1.100
   4-methyl-3-oxo-hexanoyl-ACP + H+ + NADPH <=> 4-methyl-3-hydroxy-hexanoyl-ACP + NADP+  (cytosol)
   Genes: fabG or GYO_RS32235 or GYO_RS25195 or bacC or GYO_RS36735

35. 4-methyl-3-hydroxy-hexanoyl-ACP hydro-lyase (3HAD4M6), EC 4.2.1.59
   4-methyl-3-hydroxy-hexanoyl-ACP => 4-methyl-trans-hex-2-enoyl-ACP + H2O  (cytosol)

36. 4mthex2eACP[c][e]:nad[c]P+ oxidoreductase (A-specific) (EAR4M6), EC 1.3.1.10
   4-methyl-trans-hex-2-enoyl-ACP + H+ + NADPH => 4-methyl-hexanoyl-ACP + NADP+  (cytosol)
   Genes: fabL

37. 4-methyl-hexanoyl-ACPmalonyl-[acyl-carrier-protein] C-acyltransferase (decarboxylating) (3OAS4M6), EC 2.3.1.41
   4-methyl-hexanoyl-ACP + H+ + Malonyl-[acyl-carrier protein] => 6-methyl-3-oxo-octanoyl-ACP + acyl carrier protein + CO2  (cytosol)
   Genes: fabH and fabF

38. 6-methyl-3-oxo-octanoyl-ACPNADP+ oxidoreductase (3OAR6M8), EC 1.1.1.100
   6-methyl-3-oxo-octanoyl-ACP + H+ + NADPH <=> 6-methyl-3-hydroxy-octanoyl-ACP + NADP+  (cytosol)
   Genes: fabG or bacC or GYO_RS25195 or GYO_RS36735 or GYO_RS32235

39. 6-methyl-3-hydroxy-octanoyl-ACP hydro-lyase (3HAD6M8), EC 4.2.1.59
   6-methyl-3-hydroxy-octanoyl-ACP => 6-methyl-trans-oct-2-enoyl-ACP + H2O  (cytosol)

40. 6mtoct2eACP[c][e]:nad[c]P+ oxidoreductase (A-specific) (EAR6M8), EC 1.3.1.10
   6-methyl-trans-oct-2-enoyl-ACP + H+ + NADPH => 6-methyl-octanoyl-ACP + NADP+  (cytosol)
   Genes: fabL

41. 6-methyl-octanoyl-ACPmalonyl-[acyl-carrier-protein] C-acyltransferase (decarboxylating) (3OAS6M8), EC 2.3.1.41
   6-methyl-octanoyl-ACP + H+ + Malonyl-[acyl-carrier protein] => 8-methyl-3-oxo-decanoyl-ACP + acyl carrier protein + CO2  (cytosol)
   Genes: fabH and fabF

42. 8-methyl-3-oxo-decanoyl-ACPNADP+ oxidoreductase (3OAR8M10), EC 1.1.1.100
   8-methyl-3-oxo-decanoyl-ACP + H+ + NADPH <=> 8-methyl-3-hydroxy-decanoyl-ACP + NADP+  (cytosol)
   Genes: GYO_RS32235 or GYO_RS25195 or bacC or GYO_RS36735 or fabG

43. 8-methyl-3-hydroxy-decanoyl-ACP hydro-lyase (3HAD8M10), EC 4.2.1.59
   8-methyl-3-hydroxy-decanoyl-ACP => 8-methyl-trans-dec-2-enoyl-ACP + H2O  (cytosol)

44. 8mtdec2eACP[c][e]:nad[c]P+ oxidoreductase (A-specific) (EAR8M10), EC 1.3.1.10
   8-methyl-trans-dec-2-enoyl-ACP + H+ + NADPH => 8-methyl-decanoyl-ACP + NADP+  (cytosol)
   Genes: fabL

45. 8-methyl-decanoyl-ACPmalonyl-[acyl-carrier-protein] C-acyltransferase (decarboxylating) (3OAS8M10), EC 2.3.1.41
   8-methyl-decanoyl-ACP + H+ + Malonyl-[acyl-carrier protein] => 10-methyl-3-oxo-dodecanoyl-ACP + acyl carrier protein + CO2  (cytosol)
   Genes: fabF and fabH

46. 10-methyl-3-oxo-dodecanoyl-ACPNADP+ oxidoreductase (3OAR10M12), EC 1.1.1.100
   10-methyl-3-oxo-dodecanoyl-ACP + H+ + NADPH <=> 10-methyl-3-hydroxy-dodecanoyl-ACP + NADP+  (cytosol)
   Genes: fabG or GYO_RS36735 or GYO_RS25195 or bacC or GYO_RS32235

47. 10-methyl-3-hydroxy-dodecanoyl-ACP hydro-lyase (3HAD10M12), EC 4.2.1.59
   10-methyl-3-hydroxy-dodecanoyl-ACP => 10-methyl-trans-dodec-2-enoyl-ACP + H2O  (cytosol)

48. 10mtddec2eACP[c][e]:nad[c]P+ oxidoreductase (A-specific) (EAR10M12), EC 1.3.1.10
   10-methyl-trans-dodec-2-enoyl-ACP + H+ + NADPH => 10-methyl-dodecanoyl-ACP + NADP+  (cytosol)
   Genes: fabL

49. 10-methyl-dodecanoyl-ACPmalonyl-[acyl-carrier-protein] C-acyltransferase (decarboxylating) (3OAS10M12), EC 2.3.1.41
   10-methyl-dodecanoyl-ACP + H+ + Malonyl-[acyl-carrier protein] => 12-methyl-3-oxo-tetra-decanoyl-ACP + acyl carrier protein + CO2  (cytosol)
   Genes: fabH and fabF

50. 12-methyl-3-oxo-tetra-decanoyl-ACPNADP+ oxidoreductase (3OAR12M14), EC 1.1.1.100
   12-methyl-3-oxo-tetra-decanoyl-ACP + H+ + NADPH <=> 12-methyl-3-hydroxy-tetra-decanoyl-ACP + NADP+  (cytosol)
   Genes: fabG or GYO_RS25195 or bacC or GYO_RS36735 or GYO_RS32235

51. 12-methyl-3-hydroxy-tetra-decanoyl-ACP hydro-lyase (3HAD12M14), EC 4.2.1.59
   12-methyl-3-hydroxy-tetra-decanoyl-ACP => 12-methyl-trans-tetra-dec-2-enoyl-ACP + H2O  (cytosol)

52. 12mtmrs2eACP[c][e]:nad[c]P+ oxidoreductase (A-specific) (EAR12M14), EC 1.3.1.10
   12-methyl-trans-tetra-dec-2-enoyl-ACP + H+ + NADPH => 12-methyl-tetra-decanoyl-ACP + NADP+  (cytosol)
   Genes: fabL

53. 12-methyl-tetra-decanoyl-ACPmalonyl-[acyl-carrier-protein] C-acyltransferase (decarboxylating) (3OAS12M14), EC 2.3.1.41
   12-methyl-tetra-decanoyl-ACP + H+ + Malonyl-[acyl-carrier protein] => 14-methyl-3-oxo-hexa-decanoyl-ACP + acyl carrier protein + CO2  (cytosol)
   Genes: fabH and fabF

54. 14-methyl-3-oxo-hexa-decanoyl-ACPNADP+ oxidoreductase (3OAR14M16), EC 1.1.1.100
   14-methyl-3-oxo-hexa-decanoyl-ACP + H+ + NADPH <=> 14-methyl-3-hydroxy-hexa-decanoyl-ACP + NADP+  (cytosol)
   Genes: fabG or GYO_RS32235 or GYO_RS25195 or bacC or GYO_RS36735

55. 14-methyl-3-hydroxy-hexa-decanoyl-ACP hydro-lyase (3HAD14M16), EC 4.2.1.59
   14-methyl-3-hydroxy-hexa-decanoyl-ACP => 14-methyl-trans-hexa-dec-2-enoyl-ACP + H2O  (cytosol)

56. 14mtpalm2eACP[c][e]:nad[c]P+ oxidoreductase (A-specific) (EAR14M16), EC 1.3.1.10
   14-methyl-trans-hexa-dec-2-enoyl-ACP + H+ + NADPH => 14-methyl-hexa-decanoyl-ACP + NADP+  (cytosol)
   Genes: fabL

57. 14-methyl-trans-hexa-dec-2-enoyl-ACPNAD+ oxidoreductase (A-specific) (EAR14M16x), EC 1.3.1.9
   14-methyl-trans-hexa-dec-2-enoyl-ACP + H+ + NADH => 14-methyl-hexa-decanoyl-ACP + NAD+  (cytosol)
   Genes: fabI

58. 12-methyl-trans-tetra-dec-2-enoyl-ACPNAD+ oxidoreductase (A-specific) (EAR12M14x), EC 1.3.1.9
   12-methyl-trans-tetra-dec-2-enoyl-ACP + H+ + NADH => 12-methyl-tetra-decanoyl-ACP + NAD+  (cytosol)
   Genes: fabI

59. 10-methyl-trans-dodec-2-enoyl-ACPNAD+ oxidoreductase (A-specific) (EAR10M12x), EC 1.3.1.9
   10-methyl-trans-dodec-2-enoyl-ACP + H+ + NADH => 10-methyl-dodecanoyl-ACP + NAD+  (cytosol)
   Genes: fabI

60. 8-methyl-trans-dec-2-enoyl-ACPNAD+ oxidoreductase (A-specific) (EAR8M10x), EC 1.3.1.9
   8-methyl-trans-dec-2-enoyl-ACP + H+ + NADH => 8-methyl-decanoyl-ACP + NAD+  (cytosol)
   Genes: fabI

61. 6-methyl-trans-oct-2-enoyl-ACPNAD+ oxidoreductase (A-specific) (EAR6M8x), EC 1.3.1.9
   6-methyl-trans-oct-2-enoyl-ACP + H+ + NADH => 6-methyl-octanoyl-ACP + NAD+  (cytosol)
   Genes: fabI

62. 4-methyl-trans-hex-2-enoyl-ACPNAD+ oxidoreductase (A-specific) (EAR4M6x), EC 1.3.1.9
   4-methyl-trans-hex-2-enoyl-ACP + H+ + NADH => 4-methyl-hexanoyl-ACP + NAD+  (cytosol)
   Genes: fabI

63. enoyl-[acyl-carrier-protein] reductase (NADH) (n-C10:0) (EAR100x), EC 1.3.1.9
   H+ + NADH + trans-Dec-2-enoyl-[acyl-carrier protein] => Decanoyl-ACP (n-C10:0ACP) + NAD+  (cytosol)
   Genes: fabI

64. 3-oxoacyl-[acyl-carrier-protein] synthase (n-C12:0) (3OAS120), EC 2.3.1.41
   Decanoyl-ACP (n-C10:0ACP) + H+ + Malonyl-[acyl-carrier protein] => 3-Oxododecanoyl-[acyl-carrier protein] + acyl carrier protein + CO2  (cytosol)
   Genes: fabH and fabF

65. 3-oxoacyl-[acyl-carrier-protein] reductase (n-C12:0) (3OAR120), EC 1.1.1.100
   3-Oxododecanoyl-[acyl-carrier protein] + H+ + NADPH <=> (R)-3-Hydroxydodecanoyl-[acyl-carrier protein] + NADP+  (cytosol)
   Genes: fabG or GYO_RS32235 or bacC or GYO_RS25195 or GYO_RS36735

66. enoyl-[acyl-carrier-protein] reductase (NADPH) (n-C10:0) (EAR100y), EC 1.3.1.10
   H+ + NADPH + trans-Dec-2-enoyl-[acyl-carrier protein] => Decanoyl-ACP (n-C10:0ACP) + NADP+  (cytosol)
   Genes: fabL

67. 10mtundec2eACP[c][e]:nad[c]P+ oxidoreductase (A-specific) (EAR10M11), EC 1.3.1.10
   10-methyl-trans-undec-2-enoyl-ACP + H+ + NADPH => 10-methyl-undecanoyl-ACP + NADP+  (cytosol)
   Genes: fabL

68. 10-methyl-undecanoyl-ACPmalonyl-[acyl-carrier-protein] C-acyltransferase (decarboxylating) (3OAS10M11), EC 2.3.1.41
   10-methyl-undecanoyl-ACP + H+ + Malonyl-[acyl-carrier protein] => 12-methyl-3-oxo-tridecanoyl-ACP + acyl carrier protein + CO2  (cytosol)
   Genes: fabH and fabF

69. 12-methyl-3-oxo-tridecanoyl-ACPNADP+ oxidoreductase (3OAR12M13), EC 1.1.1.100
   12-methyl-3-oxo-tridecanoyl-ACP + H+ + NADPH <=> 12-methyl-3-hydroxy-tridecanoyl-ACP + NADP+  (cytosol)
   Genes: GYO_RS36735 or GYO_RS25195 or bacC or GYO_RS32235 or fabG

70. 10-methyl-trans-undec-2-enoyl-ACPNAD+ oxidoreductase (A-specific) (EAR10M11x), EC 1.3.1.9
   10-methyl-trans-undec-2-enoyl-ACP + H+ + NADH => 10-methyl-undecanoyl-ACP + NAD+  (cytosol)
   Genes: fabI

71. enoyl-[acyl-carrier-protein] reductase (NADH) (n-C12:0) (EAR120x), EC 1.3.1.9
   H+ + NADH + trans-Dodec-2-enoyl-[acyl-carrier protein] => Dodecanoyl-ACP (n-C12:0ACP) + NAD+  (cytosol)
   Genes: fabI

72. 3-oxoacyl-[acyl-carrier-protein] synthase (n-C14:0) (3OAS140), EC 2.3.1.41
   Dodecanoyl-ACP (n-C12:0ACP) + H+ + Malonyl-[acyl-carrier protein] => 3-Oxotetradecanoyl-[acyl-carrier protein] + acyl carrier protein + CO2  (cytosol)
   Genes: fabF and fabH

73. 3-oxoacyl-[acyl-carrier-protein] reductase (n-C14:0) (3OAR140), EC 1.1.1.100
   3-Oxotetradecanoyl-[acyl-carrier protein] + H+ + NADPH <=> (R)-3-Hydroxytetradecanoyl-[acyl-carrier protein] + NADP+  (cytosol)
   Genes: fabG or GYO_RS36735 or bacC or GYO_RS25195 or GYO_RS32235

74. enoyl-[acyl-carrier-protein] reductase (NADPH) (n-C12:0) (EAR120y), EC 1.3.1.10
   H+ + NADPH + trans-Dodec-2-enoyl-[acyl-carrier protein] => Dodecanoyl-ACP (n-C12:0ACP) + NADP+  (cytosol)
   Genes: fabL

75. 12mttritec2eACP[c][e]:nad[c]P+ oxidoreductase (A-specific) (EAR12M13), EC 1.3.1.10
   12-methyl-trans-tridec-2-enoyl-ACP + H+ + NADPH => 12-methyl-tridecanoyl-ACP + NADP+  (cytosol)
   Genes: fabL

76. 12-methyl-tridecanoyl-ACPmalonyl-[acyl-carrier-protein] C-acyltransferase (decarboxylating) (3OAS12M13), EC 2.3.1.41
   12-methyl-tridecanoyl-ACP + H+ + Malonyl-[acyl-carrier protein] => 14-methyl-3-oxo-pentadecanoyl-ACP + acyl carrier protein + CO2  (cytosol)
   Genes: fabF and fabH

77. 14-methyl-3-oxo-pentadecanoyl-ACPNADP+ oxidoreductase (3OAR14M15), EC 1.1.1.100
   14-methyl-3-oxo-pentadecanoyl-ACP + H+ + NADPH <=> 14-methyl-3-hydroxy-pentadecanoyl-ACP + NADP+  (cytosol)
   Genes: GYO_RS32235 or bacC or GYO_RS25195 or GYO_RS36735 or fabG

78. 12-methyl-trans-tridec-2-enoyl-ACPNAD+ oxidoreductase (A-specific) (EAR12M13x), EC 1.3.1.9
   12-methyl-trans-tridec-2-enoyl-ACP + H+ + NADH => 12-methyl-tridecanoyl-ACP + NAD+  (cytosol)
   Genes: fabI

79. enoyl-[acyl-carrier-protein] reductase (NADH) (n-C14:0) (EAR140x), EC 1.3.1.9
   H+ + NADH + trans-Tetradec-2-enoyl-[acyl-carrier protein] => Myristoyl-ACP (n-C14:0ACP) + NAD+  (cytosol)
   Genes: fabI

80. 3-oxoacyl-[acyl-carrier-protein] synthase (n-C16:0) (3OAS160), EC 2.3.1.41
   H+ + Malonyl-[acyl-carrier protein] + Myristoyl-ACP (n-C14:0ACP) => 3-Oxohexadecanoyl-[acyl-carrier protein] + acyl carrier protein + CO2  (cytosol)
   Genes: fabF and fabH

81. 3-oxoacyl-[acyl-carrier-protein] reductase (n-C16:0) (3OAR160), EC 1.1.1.100
   3-Oxohexadecanoyl-[acyl-carrier protein] + H+ + NADPH <=> R-3-hydroxypalmitoyl-[acyl-carrier protein] + NADP+  (cytosol)
   Genes: GYO_RS32235 or bacC or GYO_RS25195 or GYO_RS36735 or fabG

82. enoyl-[acyl-carrier-protein] reductase (NADPH) (n-C14:0) (EAR140y), EC 1.3.1.10
   H+ + NADPH + trans-Tetradec-2-enoyl-[acyl-carrier protein] => Myristoyl-ACP (n-C14:0ACP) + NADP+  (cytosol)
   Genes: fabL

83. 14mtpentdec2eACP[c][e]:nad[c]P+ oxidoreductase (A-specific) (EAR14M15), EC 1.3.1.10
   14-methyl-trans-pentadec-2-enoyl-ACP + H+ + NADPH => 14-methyl-pentadecanoyl-ACP + NADP+  (cytosol)
   Genes: fabL

84. 14-methyl-trans-pentadec-2-enoyl-ACPNAD+ oxidoreductase (A-specific) (EAR14M15x), EC 1.3.1.9
   14-methyl-trans-pentadec-2-enoyl-ACP + H+ + NADH => 14-methyl-pentadecanoyl-ACP + NAD+  (cytosol)
   Genes: fabI

85. enoyl-[acyl-carrier-protein] reductase (NADH) (n-C16:0) (EAR160x), EC 1.3.1.9
   H+ + NADH + trans-Hexadec-2-enoyl-[acyl-carrier protein] => NAD+ + Palmitoyl-ACP (n-C16:0ACP)  (cytosol)
   Genes: fabI

86. 3-oxoacyl-[acyl-carrier-protein] synthase (n-C18:0) (3OAS180), EC 2.3.1.41
   H+ + Malonyl-[acyl-carrier protein] + Palmitoyl-ACP (n-C16:0ACP) => 3-Oxooctadecanoyl-[acyl-carrier protein] + acyl carrier protein + CO2  (cytosol)
   Genes: fabH and fabF

87. 3-oxoacyl-[acyl-carrier-protein] reductase (n-C18:0) (3OAR180), EC 1.1.1.100
   3-Oxooctadecanoyl-[acyl-carrier protein] + H+ + NADPH <=> (R)-3-Hydroxyoctadecanoyl-[acyl-carrier protein] + NADP+  (cytosol)
   Genes: GYO_RS32235 or GYO_RS36735 or bacC or GYO_RS25195 or fabG

88. enoyl-[acyl-carrier-protein] reductase (NADPH) (n-C16:0) (EAR160y), EC 1.3.1.10
   H+ + NADPH + trans-Hexadec-2-enoyl-[acyl-carrier protein] => NADP+ + Palmitoyl-ACP (n-C16:0ACP)  (cytosol)
   Genes: fabL

89. enoyl-[acyl-carrier-protein] reductase (NADH) (n-C18:0) (EAR180x), EC 1.3.1.9
   H+ + NADH + trans-octadec-2-enoyl-[acyl-carrier protein] => NAD+ + Octadecanoyl-ACP (n-C18:0ACP)  (cytosol)
   Genes: fabI

90. enoyl-[acyl-carrier-protein] reductase (NADPH) (n-C18:0) (EAR180y), EC 1.3.1.10
   H+ + NADPH + trans-octadec-2-enoyl-[acyl-carrier protein] => NADP+ + Octadecanoyl-ACP (n-C18:0ACP)  (cytosol)
   Genes: fabL

91. enoyl-[acyl-carrier-protein] reductase (NADH) (n-C4:0) (EAR40x), EC 1.3.1.9
   But-2-enoyl-[acyl-carrier protein] + H+ + NADH => Butyryl-ACP (n-C4:0ACP) + NAD+  (cytosol)
   Genes: fabI

92. 3-oxoacyl-[acyl-carrier-protein] synthase (n-C6:0) (3OAS60), EC 2.3.1.41
   Butyryl-ACP (n-C4:0ACP) + H+ + Malonyl-[acyl-carrier protein] => 3-Oxohexanoyl-[acyl-carrier protein] + acyl carrier protein + CO2  (cytosol)
   Genes: fabF and fabH

93. 3-oxoacyl-[acyl-carrier-protein] reductase (n-C6:0) (3OAR60), EC 1.1.1.100
   3-Oxohexanoyl-[acyl-carrier protein] + H+ + NADPH <=> (R)-3-Hydroxyhexanoyl-[acyl-carrier protein] + NADP+  (cytosol)
   Genes: fabG or GYO_RS36735 or bacC or GYO_RS25195 or GYO_RS32235

94. enoyl-[acyl-carrier-protein] reductase (NADPH) (n-C4:0) (EAR40y), EC 1.3.1.10
   But-2-enoyl-[acyl-carrier protein] + H+ + NADPH => Butyryl-ACP (n-C4:0ACP) + NADP+  (cytosol)
   Genes: fabL

95. 4mtpent2eACP[c][e]:nad[c]P+ oxidoreductase (A-specific) (EAR4M5), EC 1.3.1.10
   4-methyl-trans-pent-2-enoyl-ACP + H+ + NADPH => 4-methyl-pentanoyl-ACP + NADP+  (cytosol)
   Genes: fabL

96. 4-methyl-pentanoyl-ACPmalonyl-[acyl-carrier-protein] C-acyltransferase (decarboxylating) (3OAS4M5), EC 2.3.1.41
   4-methyl-pentanoyl-ACP + H+ + Malonyl-[acyl-carrier protein] => 6-methyl-3-oxo-heptanoyl-ACP + acyl carrier protein + CO2  (cytosol)
   Genes: fabH and fabF

97. 6-methyl-3-oxo-heptanoyl-ACPNADP+ oxidoreductase (3OAR6M7), EC 1.1.1.100
   6-methyl-3-oxo-heptanoyl-ACP + H+ + NADPH <=> 6-methyl-3-hydroxy-heptanoyl-ACP + NADP+  (cytosol)
   Genes: GYO_RS25195 or bacC or GYO_RS36735 or GYO_RS32235 or fabG

98. 4-methyl-trans-pent-2-enoyl-ACPNAD+ oxidoreductase (A-specific) (EAR4M5x), EC 1.3.1.9
   4-methyl-trans-pent-2-enoyl-ACP + H+ + NADH => 4-methyl-pentanoyl-ACP + NAD+  (cytosol)
   Genes: fabI

99. enoyl-[acyl-carrier-protein] reductase (NADH) (n-C6:0) (EAR60x), EC 1.3.1.9
   H+ + NADH + trans-Hex-2-enoyl-[acyl-carrier protein] => Hexanoyl-ACP (n-C6:0ACP) + NAD+  (cytosol)
   Genes: fabI

100. 3-oxoacyl-[acyl-carrier-protein] synthase (n-C8:0) (3OAS80), EC 2.3.1.41
   H+ + Hexanoyl-ACP (n-C6:0ACP) + Malonyl-[acyl-carrier protein] => 3-Oxooctanoyl-[acyl-carrier protein] + acyl carrier protein + CO2  (cytosol)
   Genes: fabH and fabF

101. 3-oxoacyl-[acyl-carrier-protein] reductase (n-C8:0) (3OAR80), EC 1.1.1.100
   3-Oxooctanoyl-[acyl-carrier protein] + H+ + NADPH <=> (R)-3-Hydroxyoctanoyl-[acyl-carrier protein] + NADP+  (cytosol)
   Genes: fabG or bacC or GYO_RS25195 or GYO_RS36735 or GYO_RS32235

102. enoyl-[acyl-carrier-protein] reductase (NADPH) (n-C6:0) (EAR60y), EC 1.3.1.10
   H+ + NADPH + trans-Hex-2-enoyl-[acyl-carrier protein] => Hexanoyl-ACP (n-C6:0ACP) + NADP+  (cytosol)
   Genes: fabL

103. 6mthept2eACP[c][e]:nad[c]P+ oxidoreductase (A-specific) (EAR6M7), EC 1.3.1.10
   6-methyl-trans-hept-2-enoyl-ACP + H+ + NADPH => 6-methyl-heptanoyl-ACP + NADP+  (cytosol)
   Genes: fabL

104. 6-methyl-heptanoyl-ACPmalonyl-[acyl-carrier-protein] C-acyltransferase (decarboxylating) (3OAS6M7), EC 2.3.1.41
   6-methyl-heptanoyl-ACP + H+ + Malonyl-[acyl-carrier protein] => 8-methyl-3-oxo-nonanoyl-ACP + acyl carrier protein + CO2  (cytosol)
   Genes: fabH and fabF

105. 8-methyl-3-oxo-nonanoyl-ACPNADP+ oxidoreductase (3OAR8M9), EC 1.1.1.100
   8-methyl-3-oxo-nonanoyl-ACP + H+ + NADPH <=> 8-methyl-3-hydroxy-nonanoyl-ACP + NADP+  (cytosol)
   Genes: fabG or GYO_RS32235 or GYO_RS36735 or GYO_RS25195 or bacC

106. 6-methyl-trans-hept-2-enoyl-ACPNAD+ oxidoreductase (A-specific) (EAR6M7x), EC 1.3.1.9
   6-methyl-trans-hept-2-enoyl-ACP + H+ + NADH => 6-methyl-heptanoyl-ACP + NAD+  (cytosol)
   Genes: fabI

107. enoyl-[acyl-carrier-protein] reductase (NADH) (n-C8:0) (EAR80x), EC 1.3.1.9
   H+ + NADH + trans-Oct-2-enoyl-[acyl-carrier protein] => NAD+ + Octanoyl-ACP (n-C8:0ACP)  (cytosol)
   Genes: fabI

108. 3-oxoacyl-[acyl-carrier-protein] synthase (n-C10:0) (3OAS100), EC 2.3.1.41
   H+ + Malonyl-[acyl-carrier protein] + Octanoyl-ACP (n-C8:0ACP) => 3-Oxodecanoyl-[acyl-carrier protein] + acyl carrier protein + CO2  (cytosol)
   Genes: fabF and fabH

109. 3-oxoacyl-[acyl-carrier-protein] reductase (n-C10:0) (3OAR100), EC 1.1.1.100
   3-Oxodecanoyl-[acyl-carrier protein] + H+ + NADPH <=> (R)-3-Hydroxydecanoyl-[acyl-carrier protein] + NADP+  (cytosol)
   Genes: fabG or GYO_RS36735 or GYO_RS25195 or bacC or GYO_RS32235

110. enoyl-[acyl-carrier-protein] reductase (NADPH) (n-C8:0) (EAR80y), EC 1.3.1.10
   H+ + NADPH + trans-Oct-2-enoyl-[acyl-carrier protein] => NADP+ + Octanoyl-ACP (n-C8:0ACP)  (cytosol)
   Genes: fabL

111. 8mtnon2eACP[c][e]:nad[c]P+ oxidoreductase (A-specific) (EAR8M9), EC 1.3.1.10
   8-methyl-trans-non-2-enoyl-ACP + H+ + NADPH => 8-methyl-nonanoyl-ACP + NADP+  (cytosol)
   Genes: fabL

112. 8-methyl-nonanoyl-ACPmalonyl-[acyl-carrier-protein] C-acyltransferase (decarboxylating) (3OAS8M9), EC 2.3.1.41
   8-methyl-nonanoyl-ACP + H+ + Malonyl-[acyl-carrier protein] => 10-methyl-3-oxo-undecanoyl-ACP + acyl carrier protein + CO2  (cytosol)
   Genes: fabF and fabH

113. 10-methyl-3-oxo-undecanoyl-ACPNADP+ oxidoreductase (3OAR10M11), EC 1.1.1.100
   10-methyl-3-oxo-undecanoyl-ACP + H+ + NADPH <=> 10-methyl-3-hydroxy-undecanoyl-ACP + NADP+  (cytosol)
   Genes: GYO_RS32235 or GYO_RS36735 or GYO_RS25195 or bacC or fabG

114. 8-methyl-trans-non-2-enoyl-ACPNAD+ oxidoreductase (A-specific) (EAR8M9x), EC 1.3.1.9
   8-methyl-trans-non-2-enoyl-ACP + H+ + NADH => 8-methyl-nonanoyl-ACP + NAD+  (cytosol)
   Genes: fabI

115. 3-hydroxyacyl-CoA dehydratase (3-hydroxyisobutyryl-CoA) (ECOAH12), EC 4.2.1.17
   2-Methylprop-2-enoyl-CoA + H2O => (S)-3-Hydroxyisobutyryl-CoA  (cytosol)
   Genes: GYO_RS36330 or GYO_RS31545

116. 2-Methylprop-2-enoyl-CoA (2-Methylbut-2-enoyl-CoA) (ECOAH9), EC 4.2.1.17
   2-methylcrotonoyl-CoA(4-) + H2O <=> (2S,3S)-3-hydroxy-2-methylbutanoyl-CoA(4-)  (cytosol)
   Genes: (GYO_RS31545 or GYO_RS36330) or GYO_RS38665

117. 3-hydroxyacyl-CoA dehydrogenase (2-Methylacetoacetyl-CoA) (HACD9), EC 1.1.1.35
   (2S,3S)-3-hydroxy-2-methylbutanoyl-CoA(4-) + NAD+ <=> 2-methylacetoacetyl-CoA(4-) + H+ + NADH  (cytosol)
   Genes: GYO_RS38665 and GYO_RS38665

118. Fatty-Acid- Coenzyme A Ligase (Tetradecanoate) (FACOAL140i), EC 6.2.1.3
   ATP + CoA + tetradecanoate (n-C14:0) => AMP + Diphosphate + Tetradecanoyl-CoA (n-C14:0CoA)  (cytosol)
   Genes: GYO_RS32140 or GYO_RS24685 or GYO_RS28020 or lcfB or lcfA or GYO_RS32105

119. C160 Fatty Acid Activation (FACOAL160i), EC 6.2.1.3
   ATP + CoA + Hexadecanoate (n-C16:0) => AMP + Palmitoyl-CoA (n-C16:0CoA) + Diphosphate  (cytosol)
   Genes: (lcfA or GYO_RS32105 or GYO_RS32140 or GYO_RS24685 or lcfB or GYO_RS28020) or GYO_RS32105

120. Fatty-Acid- Coenzyme A Ligase (Hexadecenoate) (FACOAL161)
   ATP + CoA + Hexadecenoate (n-C16:1) <=> AMP + Hexadecenoyl-CoA (n-C16:1CoA) + Diphosphate  (cytosol)
   Genes: GYO_RS32105 or lcfA or lcfB or GYO_RS28020 or GYO_RS24685 or GYO_RS32140

121. C180 Fatty Acid Activation (FACOAL180i), EC 6.2.1.3
   ATP + CoA + octadecanoate (n-C18:0) => AMP + Diphosphate + Stearoyl-CoA (n-C18:0CoA)  (cytosol)
   Genes: lcfA or GYO_RS32105 or GYO_RS32140 or GYO_RS24685 or GYO_RS28020 or lcfB

122. C181 Fatty Acid Activation (FACOAL181i), EC 6.2.1.3
   ATP + CoA + octadecenoate (n-C18:1) => AMP + Octadecenoyl-CoA (n-C18:1CoA) + Diphosphate  (cytosol)
   Genes: GYO_RS24685 or GYO_RS32140 or lcfB or GYO_RS28020 or lcfA or GYO_RS32105

123. fatty-acid--CoA ligase (ANTEISO15) (FACOALAI15), EC 6.2.1.3
   ATP + CoA + Fatty acid (Anteiso-C15:0) <=> fa4coa,Anteiso-C15:0 CoA Anteisopentadecanoyl-CoA + AMP + Diphosphate  (cytosol)
   Genes: GYO_RS32105 or lcfA or lcfB or GYO_RS28020 or GYO_RS24685 or GYO_RS32140

124. fatty-acid--CoA ligase (ANTEISO17) (FACOALAI17), EC 6.2.1.3
   ATP + CoA + Fatty acid (Anteiso-C17:0) <=> fa12coa,Anteiso-C17:0 CoA Anteisoheptadecanoyl-CoA + AMP + Diphosphate  (cytosol)
   Genes: GYO_RS24685 or GYO_RS32140 or lcfB or GYO_RS28020 or lcfA or GYO_RS32105

125. fatty-acid--CoA ligase (ISO14) (FACOALI14), EC 6.2.1.3
   ATP + CoA + Fatty acid (Iso-C14:0) <=> AMP + fa1coa,Iso-C14:0 CoA Isotetradecanoyl-CoA + Diphosphate  (cytosol)
   Genes: GYO_RS32105 or lcfA or GYO_RS28020 or lcfB or GYO_RS32140 or GYO_RS24685

126. fatty-acid--CoA ligase (ISO15) (FACOALI15), EC 6.2.1.3
   ATP + CoA + Fatty acid (Iso-C15:0) <=> AMP + fa3coa,Iso-C15:0 CoA Isopentadecanoyl-CoA + Diphosphate  (cytosol)
   Genes: lcfB or GYO_RS28020 or GYO_RS32140 or GYO_RS24685 or GYO_RS32105 or lcfA

127. fatty-acid--CoA ligase (ISO16) (FACOALI16), EC 6.2.1.3
   ATP + CoA + Fatty acid (iso-C16:0) <=> AMP + fa6coa,Iso-C16:0 CoA Isohexadecanoyl-CoA + Diphosphate  (cytosol)
   Genes: GYO_RS28020 or lcfB or GYO_RS32140 or GYO_RS24685 or GYO_RS32105 or lcfA

128. fatty-acid--CoA ligase (ISO17) (FACOALI17), EC 6.2.1.3
   ATP + CoA + Fatty acid (Iso-C17:0) <=> AMP + fa11coa, Iso-C17:0 CoA Isoheptadecanoyl-CoA + Diphosphate  (cytosol)
   Genes: GYO_RS28020 or lcfB or GYO_RS24685 or GYO_RS32140 or GYO_RS32105 or lcfA

129. 3-hydroxyacyl-CoA dehydrogenase (acetoacetyl-CoA) (HACD1), EC 1.1.1.35
   Acetoacetyl-CoA + H+ + NADH <=> (S)-3-hydroxybutanoyl-CoA(4-) + NAD+  (cytosol)
   Genes: GYO_RS38665 and GYO_RS38665

130. 3-hydroxyacyl-CoA dehydratase (3-hydroxybutanoyl-CoA) (ECOAH1), EC 4.2.1.17
   (S)-3-hydroxybutanoyl-CoA(4-) <=> crotonoyl-CoA(4-) + H2O  (cytosol)
   Genes: GYO_RS31545 or GYO_RS36330

131. 3-hydroxyacyl-CoA dehydrogenase (3-oxohexanoyl-CoA) (HACD2), EC 1.1.1.35
   3-Oxohexanoyl-CoA + H+ + NADH <=> (S)-3-Hydroxyhexanoyl-CoA + NAD+  (cytosol)
   Genes: GYO_RS38665 and GYO_RS38665

132. 3-hydroxyacyl-CoA dehydrogenase (3-oxooctanoyl-CoA) (HACD3), EC 1.1.1.35
   3-Oxooctanoyl-CoA + H+ + NADH <=> (S)-3-Hydroxyoctanoyl-CoA + NAD+  (cytosol)
   Genes: GYO_RS38665 and GYO_RS38665

133. 3-hydroxyacyl-CoA dehydratase (3-hydroxyoctanoyl-CoA) (ECOAH3), EC 4.2.1.17
   (S)-3-Hydroxyoctanoyl-CoA <=> H2O + trans-Oct-2-enoyl-CoA  (cytosol)
   Genes: GYO_RS36330 or GYO_RS31545

134. 3-hydroxyacyl-CoA dehydrogenase (3-oxodecanoyl-CoA) (HACD4), EC 1.1.1.35
   3-Oxodecanoyl-CoA + H+ + NADH <=> (S)-3-Hydroxydecanoyl-CoA + NAD+  (cytosol)
   Genes: GYO_RS38665 and GYO_RS38665

135. 3-hydroxyacyl-CoA dehydratase (3-hydroxydecanoyl-CoA) (ECOAH4), EC 4.2.1.17
   (S)-3-Hydroxydecanoyl-CoA <=> trans-Dec-2-enoyl-CoA + H2O  (cytosol)
   Genes: GYO_RS31545 or GYO_RS36330

136. 3-hydroxyacyl-CoA dehydrogenase (3-oxododecanoyl-CoA) (HACD5), EC 1.1.1.35
   3-Oxododecanoyl-CoA + H+ + NADH <=> (S)-3-Hydroxydodecanoyl-CoA + NAD+  (cytosol)
   Genes: GYO_RS38665 and GYO_RS38665

137. 3-hydroxyacyl-CoA dehydratase (3-hydroxydodecanoyl-CoA) (ECOAH5), EC 4.2.1.17
   (S)-3-Hydroxydodecanoyl-CoA <=> trans-Dodec-2-enoyl-CoA + H2O  (cytosol)
   Genes: GYO_RS31545 or GYO_RS36330

138. 3-hydroxyacyl-CoA dehydrogenase (3-oxotetradecanoyl-CoA) (HACD6), EC 1.1.1.35
   3-Oxotetradecanoyl-CoA + H+ + NADH <=> (S)-3-Hydroxytetradecanoyl-CoA + NAD+  (cytosol)
   Genes: GYO_RS38665 and GYO_RS38665

139. 3-hydroxyacyl-CoA dehydratase (3-hydroxytetradecanoyl-CoA) (ECOAH6), EC 4.2.1.17
   (S)-3-Hydroxytetradecanoyl-CoA <=> H2O + trans-Tetradec-2-enoyl-CoA  (cytosol)
   Genes: GYO_RS31545 or GYO_RS36330

140. 3-hydroxyacyl-CoA dehydrogenase (3-oxohexadecanoyl-CoA) (HACD7), EC 1.1.1.35
   3-oxopalmitoyl-CoA(4-) + H+ + NADH <=> (S)-3-Hydroxyhexadecanoyl-CoA + NAD+  (cytosol)
   Genes: GYO_RS38665 and GYO_RS38665

141. 3-hydroxyacyl-CoA dehydratase (3-hydroxyhexadecanoyl-CoA) (ECOAH7), EC 4.2.1.17
   (S)-3-Hydroxyhexadecanoyl-CoA <=> H2O + trans-Hexadec-2-enoyl-CoA  (cytosol)
   Genes: GYO_RS36330 or GYO_RS31545

142. 3-hydroxyadipyl-CoA dehydrogenase (NADH) (HADPCOADH3), EC 1.1.1.35
   (3S)-3-Hydroxyadipyl-CoA + NAD+ => H+ + NADH + 3-Oxoadipyl-CoA  (cytosol)
   Genes: GYO_RS38665 and GYO_RS38665

143. beta-ketoacyl-ACP synthase (KAS14), EC 2.3.1.41
   Acetyl-ACP + H+ + Malonyl-[acyl-carrier protein] => acyl carrier protein + Acetoacetyl-ACP + CO2  (cytosol)
   Genes: fabH and fabF

144. 3-oxoacyl-[acyl-carrier-protein] reductase (n-C4:0) (3OAR40), EC 1.1.1.100
   Acetoacetyl-ACP + H+ + NADPH <=> (3R)-3-Hydroxyacyl-[acyl-carrier protein] + NADP+  (cytosol)
   Genes: bacC or GYO_RS25195 or GYO_RS36735 or GYO_RS32235 or fabG

Genes: fabG, GYO_RS36735, GYO_RS25195, bacC, GYO_RS32235, fabF, fabH, fabI, fabL, GYO_RS31545, GYO_RS36330, GYO_RS38665, GYO_RS32140, GYO_RS24685, GYO_RS28020, lcfB, lcfA, GYO_RS32105